A KEGG organism pathway
Organism: Citrobacter sp. TBCP-5362 (Prokaryotes > Bacteria > Enterobacteria > Citrobacter)
Derived from the reference map by orthology, which does not show that the pathway is active here.
Only part of this genome's gene assignments is listed here.

## Reactions
3-[(3aS,4S,5R,7aS)-5-Hydroxy-7a-methyl-1-oxooctahydro-1H-inden-4-yl]-3-oxopropanoyl-CoA => Acetyl-CoA + (3aS,4S,5R,7aS)-5-Hydroxy-7a-methyl-1-oxooctahydro-1H-indene-4-carboxyl-CoA. 3-[(3aS,4S,5R,7aS)-5-Hydroxy-7a-methyl-1-oxooctahydro-1H-inden-4-yl]-3-oxopropanoyl-CoA + CoA <=> (3aS,4S,5R,7aS)-5-Hydroxy-7a-methyl-1-oxooctahydro-1H-indene-4-carboxyl-CoA + Acetyl-CoA (R13479, EC 2.3.1.16). Catalysed by acetyl-CoA acyltransferase: fadI (FD428_06765), fadA (FD428_21075).
9-Carboxy-6-methyl-3,7-dioxononanoyl-CoA => Acetyl-CoA + 7-Carboxy-4-methyl-5-oxoheptanoyl-CoA. 9-Carboxy-6-methyl-3,7-dioxononanoyl-CoA + CoA <=> 7-Carboxy-4-methyl-5-oxoheptanoyl-CoA + Acetyl-CoA (R13483, EC 2.3.1.16). Catalysed by acetyl-CoA acyltransferase: fadI, fadA.
3,24-Dioxocholest-4-en-26-oyl-CoA => Propanoyl-CoA + 3-Oxochol-4-en-24-oyl-CoA. 3,24-Dioxocholest-4-en-26-oyl-CoA + CoA <=> 3-Oxochol-4-en-24-oyl-CoA + Propanoyl-CoA (R13467, EC 2.3.1.16). Catalysed by acetyl-CoA acyltransferase: fadI, fadA.
3,22-Dioxochol-4-en-24-oyl-CoA => Acetyl-CoA + 3-Oxopregnene-20-carboxyl-CoA. 3,22-Dioxochol-4-en-24-oyl-CoA + CoA <=> 3-Oxopregnene-20-carboxyl-CoA + Acetyl-CoA (R13471, EC 2.3.1.16). Catalysed by acetyl-CoA acyltransferase: fadI, fadA.

The pathway described above: Steroid degradation - Citrobacter sp. TBCP-5362
KEGG pathway ciq00984
Class: Metabolism > Xenobiotics biodegradation and metabolism
